# Cardiolipin Biosynthesis CL(i-13:0/i-21:0/i-14:0/a-13:0) (SMP0059986, PW060932)

Organism: Homo sapiens
Category: Disease

## Description
Cardiolipin (CL) is an important component of the inner mitochondrial membrane where it constitutes about 20% of the total lipid composition. It is essential for the optimal function of numerous enzymes that are involved in mitochondrial energy metabolism. (Wikipedia) Cardiolipin biosynthesis occurs mainly in the mitochondria, but there also exists an alternative synthesis route for CDP-diacylglycerol that takes place in the endoplasmic reticulum. This second route may supplement this pathway. All membrane-localized enzymes are coloured dark green in the image. First, dihydroxyacetone phosphate (or glycerone phosphate) from glycolysis is used by the cytosolic enzyme glycerol-3-phosphate dehydrogenase [NAD(+)] to synthesize sn-glycerol 3-phosphate. Second, the mitochondrial outer membrane enzyme glycerol-3-phosphate acyltransferase esterifies an acyl-group to the sn-1 position of sn-glycerol 3-phosphate to form 1-acyl-sn-glycerol 3-phosphate (lysophosphatidic acid or LPA). Third, the enzyme 1-acyl-sn-glycerol-3-phosphate acyltransferase converts LPA into phosphatidic acid (PA or 1,2-diacyl-sn-glycerol 3-phosphate) by esterifying an acyl-group to the sn-2 position of the glycerol backbone. PA is then transferred to the inner mitochondrial membrane to continue cardiolipin synthesis. Fourth, magnesium-dependent phosphatidate cytidylyltransferase catalyzes the conversion of PA into CDP-diacylglycerol. Fifth, CDP-diacylglycerol--glycerol-3-phosphate 3-phosphatidyltransferase synthesizes phosphatidylglycerophosphate (PGP). Sixth, phosphatidylglycerophosphatase and protein-tyrosine phosphatase dephosphorylates PGP to form phosphatidylglycerol (PG). Last, cardiolipin synthase catalyzes the synthesis of cardiolipin by transferring a phosphatidyl group from a second CDP-diacylglycerol to PG. It requires a divalent metal cation cofactor. Newly synthesized cardiolipins undergo remodeling, a process carried out by the enzyme tafazzin. A mutated tafazzin gene disrupts this post-synthetic remodeling and causes Barth syndrome (BTHS), an X-linked human disease (PMID: 16973164). BTHS patients seem to lack acyl specificity and consequently, many potential cardiolipin species can exist (PMID: 16226238).

## Proteins
Phosphatidate cytidylyltransferase 2 (CDS2, O95674); Cardiolipin synthase (CRLS1, Q9UJA2); CDP-diacylglycerol--glycerol-3-phosphate 3-phosphatidyltransferase, mitochondrial (PGS1, Q32NB8); Glycerol-3-phosphate acyltransferase 1, mitochondrial (GPAM, Q9HCL2); Glycerol-3-phosphate dehydrogenase [NAD(+)], cytoplasmic (GPD1, P21695); Phosphatidylglycerophosphatase and protein-tyrosine phosphatase 1 (PTPMT1, Q8WUK0); 1-acyl-sn-glycerol-3-phosphate acyltransferase epsilon (AGPAT5, Q9NUQ2)

## Metabolites
CDP-DG(i-13:0/i-21:0); CDP-DG(i-14:0/a-13:0); CL(i-13:0/i-21:0/i-14:0/a-13:0); Coenzyme A; Cytidine monophosphate; Cytidine triphosphate; Dihydroxyacetone phosphate; Glycerol 3-phosphate; Hydrogen Ion; Isoheneicosanoyl-CoA; Isotridecanoyl-CoA; LPA(i-13:0/0:0); NAD; NADH; PA(i-13:0/i-21:0); PG(i-13:0/i-21:0); PGP(i-13:0/i-21:0); Phosphate; Pyrophosphate; Water

## Steps
1. NADH + Dihydroxyacetone phosphate + Hydrogen Ion => NAD + Glycerol 3-phosphate; catalysed by Glycerol-3-phosphate dehydrogenase [NAD(+)], cytoplasmic (GPD1)
2. Isotridecanoyl-CoA + Glycerol 3-phosphate => Coenzyme A + LPA(i-13:0/0:0); catalysed by Glycerol-3-phosphate acyltransferase 1, mitochondrial (GPAM)
3. LPA(i-13:0/0:0) + Isoheneicosanoyl-CoA => Coenzyme A + PA(i-13:0/i-21:0); catalysed by 1-acyl-sn-glycerol-3-phosphate acyltransferase epsilon (AGPAT5)
4. Cytidine triphosphate + PA(i-13:0/i-21:0) => CDP-DG(i-13:0/i-21:0) + Pyrophosphate; catalysed by Phosphatidate cytidylyltransferase 2 (CDS2); EC 2.7.7.41
5. CDP-DG(i-13:0/i-21:0) + Glycerol 3-phosphate => Cytidine monophosphate + PGP(i-13:0/i-21:0); catalysed by CDP-diacylglycerol--glycerol-3-phosphate 3-phosphatidyltransferase, mitochondrial (PGS1); EC 2.7.8.5
6. PGP(i-13:0/i-21:0) + Water => PG(i-13:0/i-21:0) + Phosphate; catalysed by Phosphatidylglycerophosphatase and protein-tyrosine phosphatase 1 (PTPMT1)
7. CDP-DG(i-14:0/a-13:0) + PG(i-13:0/i-21:0) => Cytidine monophosphate + CL(i-13:0/i-21:0/i-14:0/a-13:0); catalysed by Cardiolipin synthase (CRLS1)

## Linked pathways
Glycolysis via Dihydroxyacetone phosphate

## References
PMID 16678169, PMID 21173190, PMID 22409430, PMID 18238778, PMID 16460752, PMID 24549054, PMID 7772607, PMID 14702039, PMID 17974005